Glycine, serine and threonine metabolism in Bilophila wadsworthia ATCC 49260
Subsystem of . (ModelSEED/MicrobiomeNotebooks), a genome-scale metabolic model of Bilophila wadsworthia ATCC 49260. It holds 20 reactions and 47 genes.
The model file names no subsystems; reactions are grouped by the subsystem or pathway that their identifiers have in BiGG, VMH, KEGG or MetaCyc, so a group may be only a fragment of its pathway.

1. ATP:L-aspartate 4-phosphotransferase, EC 2.7.2.4
   ATP + L-Aspartate <=> ADP + 4-Phospho-L-aspartate  (cytosol)
   Genes: MLHPCA_05015

2. L-Aspartate-4-semialdehyde:NADP+ oxidoreductase (phosphorylating), EC 1.2.1.11
   NADPH + H+ + 4-Phospho-L-aspartate => NADP + Phosphate + L-Aspartate4-semialdehyde  (cytosol)
   Genes: MLHPCA_04295

3. L-Homoserine:NAD+ oxidoreductase, EC 1.1.1.3
   NAD + L-Homoserine <=> NADH + H+ + L-Aspartate4-semialdehyde  (cytosol)
   Genes: MLHPCA_14315 or MLHPCA_20375 or MLHPCA_21530

4. L-Homoserine:NADP+ oxidoreductase, EC 1.1.1.3
   NADP + L-Homoserine <=> NADPH + H+ + L-Aspartate4-semialdehyde  (cytosol)
   Genes: MLHPCA_14315 or MLHPCA_20375 or MLHPCA_21530

5. ATP:(R)-glycerate 3-phosphotransferase, EC 2.7.1.31
   ATP + Glycerate => ADP + H+ + 3-Phosphoglycerate  (cytosol)
   Genes: MLHPCA_01155

6. 3-Phospho-D-glycerate:NAD+ 2-oxidoreductase, EC 1.1.1.95
   NAD + 3-Phosphoglycerate <=> NADH + H+ + 3-Phosphonooxypyruvate  (cytosol)
   Genes: MLHPCA_01150 or MLHPCA_03300 or MLHPCA_14265 or MLHPCA_14285 or MLHPCA_18775 or MLHPCA_18805 or MLHPCA_19790 or MLHPCA_22330

7. ATP:L-homoserine O-phosphotransferase, EC 2.7.1.39
   ATP + L-Homoserine => ADP + H+ + O-Phospho-L-homoserine  (cytosol)
   Genes: MLHPCA_01255

8. O-phospho-L-homoserine phosphate-lyase (adding water;L-threonine-forming), EC 4.2.3.1, 4.2.99.2
   H2O + O-Phospho-L-homoserine => Phosphate + L-Threonine  (cytosol)
   Genes: MLHPCA_02920 or MLHPCA_20400

9. L-threonine acetaldehyde-lyase (glycine-forming), EC 4.1.2.5
   L-Threonine <=> Glycine + Acetaldehyde  (cytosol)
   Genes: MLHPCA_15395

10. 5,10-Methylenetetrahydrofolate:glycine hydroxymethyltransferase, EC 2.1.2.1
   H2O + Glycine + 5-10-Methylenetetrahydrofolate <=> L-Serine + Tetrahydrofolate  (cytosol)
   Genes: MLHPCA_07730

11. L-serine ammonia-lyase, EC 4.2.1.13, 4.3.1.17, 4.3.1.19
   L-Serine => NH3 + Pyruvate  (cytosol)
   Genes: (MLHPCA_01705 or MLHPCA_10210 or MLHPCA_18670) and (MLHPCA_01705 or MLHPCA_10210 or MLHPCA_18670)

12. L-Serine:glyoxylate aminotransferase, EC 2.6.1.45
   Glyoxalate + L-Serine <=> Glycine + Hydroxypyruvate  (cytosol)
   Genes: MLHPCA_02715 or MLHPCA_08705 or MLHPCA_19285

13. glycine:oxygen oxidoreductase (deaminating), EC 1.4.3.19, 1.4.3.2, 1.4.3.3
   H2O + O2 + Glycine => NH3 + H2O2 + Glyoxalate  (cytosol)
   Genes: MLHPCA_10230

14. glycine:lipoylprotein oxidoreductase (decarboxylating and acceptor-aminomethylating), EC 1.4.4.2
   Glycine + H+ + Lipoylprotein => CO2 + S-Aminomethyldihydrolipoylprotein  (cytosol)
   Genes: MLHPCA_17390 or MLHPCA_17395

15. S-aminomethyldihydrolipoylprotein:(6S)-tetrahydrofolate aminomethyltransferase (ammonia-forming), EC 2.1.2.10
   Tetrahydrofolate + S-Aminomethyldihydrolipoylprotein => NH3 + 5-10-Methylenetetrahydrofolate + Dihydrolipolprotein  (cytosol)
   Genes: MLHPCA_17405 and (MLHPCA_05120 or MLHPCA_17400 or MLHPCA_20390 or MLHPCA_21565)

16. dihydrolipoylprotein:NAD+ oxidoreductase, EC 1.8.1.4
   NAD + Dihydrolipolprotein <=> NADH + H+ + Lipoylprotein  (cytosol)
   Genes: MLHPCA_05125

17. L-Allothreonine acetaldehyde-lyase, EC 4.1.2.48, 4.1.2.49, 4.1.2.5
   L-Allothreonine <=> Glycine + Acetaldehyde  (cytosol)
   Genes: MLHPCA_15395

18. L-serine hydro-lyase [adding 1-C-(indol-3-yl)glycerol 3-phosphate; L-tryptophan and glyceraldehyde-3-phosphate-forming], EC 4.2.1.20
   L-Serine + Indoleglycerol phosphate => H2O + L-Tryptophan + Glyceraldehyde3-phosphate  (cytosol)
   Genes: MLHPCA_06820 and MLHPCA_06825

19. L-threonine ammonia-lyase (2-oxobutanoate-forming), EC 4.3.1.19
   L-Threonine => NH3 + 2-Oxobutyrate  (cytosol)

20. choline dehydrogenase, EC 1.1.1.1
   NAD + Choline <=> NADH + H+ + Betaine aldehyde  (cytosol)
   Genes: MLHPCA_01490 or MLHPCA_02490 or MLHPCA_04210 or MLHPCA_05115 or MLHPCA_07040 or MLHPCA_08430 or MLHPCA_10245 or MLHPCA_10450 or MLHPCA_13895 or MLHPCA_17280 or MLHPCA_17730